One subsystem of AGORA2 Campylobacter jejuni subsp jejuni 2008 831, a genome-scale metabolic model of Campylobacter jejuni subsp jejuni 2008 831, version 2.01: 6 reactions and 8 genes.

1. arabinose-5-phosphate isomerase, EC 5.3.1.13
   D-ribulose 5-phosphate(2-) <-> D-Arabinose 5-phosphate  (cytosol)
   Genes: CJE161_RS04710

2. altronate hydrolase, EC 4.2.1.7
   D-Altronate -> 2-Dehydro-3-deoxy-D-gluconate + H2O  (cytosol)
   Genes: WP_002888149.1 or WP_002888151.1

3. 2-dehydro-3-deoxygluconokinase, EC 2.7.1.178, 2.7.1.45
   2-Dehydro-3-deoxy-D-gluconate + ATP -> 2-Dehydro-3-deoxy-D-gluconate 6-phosphate + ADP + H+  (cytosol)
   Genes: CJE161_RS07370

4. D ribose aldose ketose isomerase
   D-ribose <-> D-ribulose  (cytosol)
   Genes: CJE161_RS06755

5. L-ribulose-5-phosphate 3-epimerase, EC 5.1.3.22, 5.-.-.-
   L-Ribulose 5-phosphate <-> L-Xylulose 5-phosphate  (cytosol)
   Genes: 889255.3.466_38.peg

6. xylose isomerase, EC 5.3.1.5
   aldehydo-D-xylose <-> D-xylulose  (cytosol)
   Genes: WP_002874121.1 or CJE161_RS02000

Subsystem: Pentose and glucuronate interconversions